# Cardiolipin Biosynthesis CL(12:0/i-12:0/25:0/25:0) (SMP0267221)

Organism: Mus musculus
Category: Metabolite Pathway / Metabolic

## Description
Cardiolipin (CL) is an important component of the inner mitochondrial membrane where it constitutes about 20% of the total lipid composition. It is essential for the optimal function of numerous enzymes that are involved in mitochondrial energy metabolism (Wikipedia). Cardiolipin biosynthesis occurs mainly in the mitochondria, but there also exists an alternative synthesis route for CDP-diacylglycerol that takes place in the endoplasmic reticulum. This second route may supplement this pathway. All membrane-localized enzymes are coloured dark green in the image. First, dihydroxyacetone phosphate (or glycerone phosphate) from glycolysis is used by the cytosolic enzyme glycerol-3-phosphate dehydrogenase [NAD(+)] to synthesize sn-glycerol 3-phosphate. Second, the mitochondrial outer membrane enzyme glycerol-3-phosphate acyltransferase esterifies an acyl-group to the sn-1 position of sn-glycerol 3-phosphate to form 1-acyl-sn-glycerol 3-phosphate (lysophosphatidic acid or LPA). Third, the enzyme 1-acyl-sn-glycerol-3-phosphate acyltransferase converts LPA into phosphatidic acid (PA or 1,2-diacyl-sn-glycerol 3-phosphate) by esterifying an acyl-group to the sn-2 position of the glycerol backbone. PA is then transferred to the inner mitochondrial membrane to continue cardiolipin synthesis. Fourth, magnesium-dependent phosphatidate cytidylyltransferase catalyzes the conversion of PA into CDP-diacylglycerol. Fifth, CDP-diacylglycerol--glycerol-3-phosphate 3-phosphatidyltransferase synthesizes phosphatidylglycerophosphate (PGP). Sixth, phosphatidylglycerophosphatase and protein-tyrosine phosphatase dephosphorylates PGP to form phosphatidylglycerol (PG). Last, cardiolipin synthase catalyzes the synthesis of cardiolipin by transferring a phosphatidyl group from a second CDP-diacylglycerol to PG. It requires a divalent metal cation cofactor.

## References
PMID 3027100, PMID 3755721, PMID 3015943, PMID 1721057, PMID 16682971, PMID 16141072